One subsystem of 1262836.0 (lanl/friendlyNets), a genome-scale metabolic model of Clostridium sp. CAG:75: 3 reactions.
The model file names no subsystems; reactions are grouped by the subsystem or pathway that their identifiers have in BiGG, VMH, KEGG or MetaCyc, so a group may be only a fragment of its pathway.

- NADPH + O2 + H+ + 3-Octaprenyl-4-hydroxybenzoate => 3,4-dihydroxy-5-all-trans-octaprenylbenzoate + H2O + NADP in the cytosol. RXN-9277 (EC 1.14.13.-), no gene assigned.
- S-Adenosyl-L-methionine + 3,4-dihydroxy-5-all-trans-octaprenylbenzoate => S-Adenosyl-homocysteine + H+ + 3-(3,7,11,15,19,23-octamethyltetracosa-2,6,10,14,18,22-hexaenyl) -4-hydroxy-5-methoxy-benzoic acid in the cytosol. 3-octaprenyl-4,5-dihydroxybenzoate methyltransferase (EC 2.1.1.114), no gene assigned.
- 3-(3,7,11,15,19,23-octamethyltetracosa-2,6,10,14,18,22-hexaenyl) -4-hydroxy-5-methoxy-benzoic acid + H+ => CO2 + 2-Octaprenyl-6-methoxyphenol in the cytosol. RXN-9283 (EC 4.1.1.-), no gene assigned.

Subsystem: ubiquinol-8 biosynthesis (eukaryotic)